One subsystem of AGORA2 Shigella flexneri K 218, a genome-scale metabolic model of Shigella flexneri K 218, version 2.01: 3 reactions and 2 genes.

- 6,7-dihydrobiopterin + H+ + NADH -> NAD+ + 5,6,7,8-tetrahydrobiopterin in the cytosol. 6, 7-Dihydropteridine Reductase (EC 1.5.1.34), encoded by SFK218_RS04320.
- GTP + H2O -> 7,8-dihydroneopterin 3-triphosphate(4-) + Formate + H+ in the cytosol. GTP Cyclohydrolase I (EC 3.5.4.16), encoded by 766146.3.3203_1.peg.
- 6,7-dihydrobiopterin + H+ + NADPH -> NADP+ + 5,6,7,8-tetrahydrobiopterin in the cytosol. NADPH:6, 7-Dihydropteridine Oxidoreductase Ec:1.5.1.34, encoded by SFK218_RS04320.

Genes: SFK218_RS04320, 766146.3.3203_1.peg

Subsystem: Tetrahydrobiopterin metabolism